Path2Models BMID000000140509: One carbon pool by folate
Organism: Pedobacter saltans (strain ATCC 51119 / DSM 12145 / JCM 21818 / LMG 10337 / NBRC 100064 / NCIMB 13643)
26 reactions and 23 genes.
The model assigns no subsystems; reactions are grouped by the KEGG pathway of their KEGG reaction, so a group may be only a fragment of its pathway. Arrows are two-way because the pipeline did not curate directions.

reaction | equation | compartment | EC | gene rule | PMID
5,10-Methylenetetrahydrofolate:dUMP C-methyltransferase | (6R)-5,10-methylenetetrahydrofolate + dUMP <=> dTMP + dihydrofolate(2-) | intracellular | 2.1.1.45 | Pedsa_2043 or MetaCyc_GHB2_2074_MONOMER | -
5,6,7,8-tetrahydrofolate:NAD+ oxidoreductase | H(+) + NADH(2-) + dihydrofolate(2-) <=> (6S)-5,6,7,8-tetrahydrofolate + NAD(+) | intracellular | 1.5.1.3 | Pedsa_2045 | -
dihydrofolate:NAD+ oxidoreductase | H(+) + NADH(2-) + folate <=> dihydrofolate(2-) + NAD(+) | intracellular | 1.5.1.3 | Pedsa_2045 | -
5,6,7,8-tetrahydrofolate:NADP+ oxidoreductase | H(+) + dihydrofolate(2-) + NADPH <=> NADP(+) + (6S)-5,6,7,8-tetrahydrofolate | intracellular | 1.5.1.3 | Pedsa_2045 or MetaCyc_GHB2_2076_MONOMER | -
dihydrofolate:NADP+ oxidoreductase | H(+) + NADPH + folate <=> dihydrofolate(2-) + NADP(+) | intracellular | 1.5.1.3 | Pedsa_2045 | -
5-methyltetrahydrofolate:NADP+ oxidoreductase | H(+) + (6R)-5,10-methylenetetrahydrofolate + NADPH <=> 5-methyltetrahydrofolate(2-) + NADP(+) | intracellular | 1.5.1.20, 1.7.99.5 | Pedsa_3414 | -
5-Methyltetrahydrofolate:L-homocysteine S-methyltransferase | L-methionine zwitterion + (6S)-5,6,7,8-tetrahydrofolate <=> homocysteine zwitterion + 5-methyltetrahydrofolate(2-) | intracellular | 2.1.1.13, 2.1.1.14 | Pedsa_3416 or Pedsa_0990 or MetaCyc_GHB2_3480_MONOMER | -
5-methyltetrahydrofolate:NAD+ oxidoreductase | H(+) + NADH(2-) + (6R)-5,10-methylenetetrahydrofolate <=> 5-methyltetrahydrofolate(2-) + NAD(+) | intracellular | 1.5.1.20 | Pedsa_3414 or MetaCyc_GHB2_3478_MONOMER | -
5-methyltetrahydrofolate:ferredoxin oxidoreductase | 2 H(+) + 2 reduced ferredoxin + (6R)-5,10-methylenetetrahydrofolate <=> 2 oxidized ferredoxin + 5-methyltetrahydrofolate(2-) | intracellular | 1.5.7.1 | Pedsa_3414 | -
Trimethylsulfonium:tetrahydrofolate N-methyltransferase | H(+) + 5-methyltetrahydrofolate(2-) + dimethyl sulfide <=> trimethylsulfonium + (6S)-5,6,7,8-tetrahydrofolate | intracellular | 2.1.1.19 | - | -
10-Formyltetrahydrofolate:5'-phosphoribosylglycinamide formyltransferase | H(+) + N(2)-formyl-N(1)-(5-phospho-D-ribosyl)glycinamide(2-) + (6S)-5,6,7,8-tetrahydrofolate <=> 10-formyltetrahydrofolate(2-) + N(1)-(5-phospho-D-ribosyl)glycinamide(1-) | intracellular | 2.1.2.2 | Pedsa_2160 or Pedsa_0048 or MetaCyc_GHB2_2192_MONOMER | -
10-Formyltetrahydrofolate:5'-phosphoribosyl-5-amino-4-imidazolecarboxamide formyltransferase | 10-formyltetrahydrofolate(2-) + 5-amino-1-(5-phospho-D-ribosyl)imidazole-4-carboxamide(2-) <=> 5-formamido-1-(5-phospho-D-ribosyl)imidazole-4-carboxamide(2-) + (6S)-5,6,7,8-tetrahydrofolate | intracellular | 2.1.2.3 | Pedsa_0048 or Pedsa_2160 or MetaCyc_GHB2_48_MONOMER | -
5,10-Methylenetetrahydrofolate:glycine hydroxymethyltransferase | (6R)-5,10-methylenetetrahydrofolate + H2O + glycine <=> L-serine + (6S)-5,6,7,8-tetrahydrofolate | intracellular | 2.1.2.1 | Pedsa_3259 or Pedsa_3384 or MetaCyc_GHB2_3320_MONOMER | -
S-aminomethyldihydrolipoylprotein:(6S)-tetrahydrofolate aminomethyltransferase (ammonia-forming) | NH4(+) + dihydrolipoylprotein + (6R)-5,10-methylenetetrahydrofolate <=> (6S)-5,6,7,8-tetrahydrofolate + S(8)-aminomethyldihydrolipoylprotein | intracellular | 2.1.2.10 | Pedsa_3384 or Pedsa_3259 | -
10-Formyltetrahydrofolate amidohydrolase | H2O + 10-formyltetrahydrofolate(2-) <=> H(+) + formate + (6S)-5,6,7,8-tetrahydrofolate | intracellular | 3.5.1.10 | Pedsa_2163 or MetaCyc_GHB2_2195_MONOMER | -
Formate:tetrahydrofolate ligase (ADP-forming) | ATP + formate + (6S)-5,6,7,8-tetrahydrofolate <=> 10-formyltetrahydrofolate(2-) + ADP + phosphate | intracellular | 3.5.4.9, 6.3.4.3 | Pedsa_0048 or Pedsa_2160 or MetaCyc_GHB2_1490_MONOMER | -
5,10-Methenyltetrahydrofolate 5-hydrolase (decyclizing) | H2O + (6R)-5,10-methenyltetrahydrofolate <=> H(+) + 10-formyltetrahydrofolate(2-) | intracellular | 3.5.4.9, 6.3.4.3 | Pedsa_1461 or MetaCyc_GHB2_1490_MONOMER | -
10-Formyltetrahydrofolate:L-methionyl-tRNA N-formyltransferase | (6S)-5,6,7,8-tetrahydrofolate + N-formylmethionyl-tRNA(fMet) <=> 10-formyltetrahydrofolate(2-) + Met-tRNA(Met) | intracellular | 2.1.2.9 | Pedsa_2115 or Pedsa_2416 | -
R04326 | H2O + N(1)-(5-phospho-D-ribosyl)glycinamide(1-) + (6R)-5,10-methenyltetrahydrofolate <=> 2 H(+) + N(2)-formyl-N(1)-(5-phospho-D-ribosyl)glycinamide(2-) + (6S)-5,6,7,8-tetrahydrofolate | intracellular | 2.1.2.2 | Pedsa_2160 | -
5,6,7,8-tetrahydrofolate:NAD+ oxidoreductase | 2 H(+) + 2 NADH(2-) + folate <=> (6S)-5,6,7,8-tetrahydrofolate + 2 NAD(+) | intracellular | 1.5.1.3 | Pedsa_2045 | -
5,10-methylenetetrahydrofolate:NAD+ oxidoreductase | (6R)-5,10-methylenetetrahydrofolate + NAD(+) <=> NADH(2-) + (6R)-5,10-methenyltetrahydrofolate | intracellular | 1.5.1.15, 1.5.1.5 | Pedsa_1461 or MetaCyc_GHB2_1490_MONOMER | -
5,10-methylenetetrahydrofolate:NADP+ oxidoreductase | (6R)-5,10-methylenetetrahydrofolate + NADP(+) <=> (6R)-5,10-methenyltetrahydrofolate + NADPH | intracellular | 1.5.1.5 | Pedsa_1461 or MetaCyc_GHB2_1490_MONOMER | -
5-Formyltetrahydrofolate cyclo-ligase (ADP-forming) | H(+) + ATP + 5-Formyltetrahydrofolate <=> H(+) + (6R)-5,10-methenyltetrahydrofolate + ADP + phosphate | intracellular | 6.3.3.2 | Pedsa_2880 | -
S-Aminomethyldihydrolipoylprotein:(6S)-tetrahydrofolate aminomethyltransferase (ammonia-forming) | H2O + (6R)-5,10-methenyltetrahydrofolate <=> H(+) + 5-Formyltetrahydrofolate | intracellular | 2.1.2.10 | Pedsa_3384 | -
5,6,7,8-tetrahydrofolate:NADP+ oxidoreductase | 2 H(+) + 2 NADPH + folate <=> 2 NADP(+) + (6S)-5,6,7,8-tetrahydrofolate | intracellular | 1.5.1.3 | Pedsa_2045 | -
5,10-Methylenetetrahydrofolate:D-alanine 2-hydroxymethyltransferase | D-alanine zwitterion + (6R)-5,10-methylenetetrahydrofolate + H2O <=> 2-methylserine zwitterion + (6S)-5,6,7,8-tetrahydrofolate | intracellular | 2.1.2.7 | Pedsa_3259 or Pedsa_3384 | -